Fatty acid degradation in Desulfovibrio salexigens (strain ATCC 14822 / DSM 2638 / NCIB 8403 / VKM B-1763)
Subsystem of Path2Models BMID000000141452, a genome-scale metabolic model of Desulfovibrio salexigens (strain ATCC 14822 / DSM 2638 / NCIB 8403 / VKM B-1763). It holds 4 reactions and 6 genes.
The model assigns no subsystems; reactions are grouped by the KEGG pathway of their KEGG reaction, so a group may be only a fragment of its pathway. Arrows are two-way because the pipeline did not curate directions.

- diphosphate(3-) + AMP + palmitoyl-CoA <-> palmitate + CoA + ATP in the intracellular. Palmitate:CoA ligase (AMP-forming) (EC 6.2.1.12, 6.2.1.3), encoded by Desal_0743 or Desal_2464. KEGG R01280.
- H2O + crotonoyl-CoA(4-) <-> (S)-3-hydroxybutanoyl-CoA(4-) in the intracellular. (S)-3-Hydroxybutanoyl-CoA hydro-lyase (EC 4.2.1.-, 4.2.1.116, 4.2.1.17, 4.2.1.55), no gene assigned. KEGG R03026.
- H(+) + NADH(2-) + aldehyde <-> NAD(+) + a primary alcohol in the intracellular. primary_alcohol:NAD+ oxidoreductase (EC 1.1.1.1, 1.1.1.71), encoded by Desal_0284 or Desal_1318. KEGG R00623, R07326.
- H2O + aldehyde + NAD(+) <-> 2 H(+) + NADH(2-) + fatty acid anion in the intracellular. Aldehyde:NAD+ oxidoreductase (EC 1.2.1.3, 1.2.1.5), encoded by MetaCyc_GHES_1247_MONOMER or MetaCyc_GHES_3929_MONOMER. KEGG R00538, R00631.